# Biosynthesis of cofactors - Escherichia coli LY180 (part 2 of 2)
KEGG pathway ecol01240
Organism: Escherichia coli LY180 (Prokaryotes > Bacteria > Enterobacteria > Escherichia)
Derived from the reference map by orthology, which does not show that the pathway is active here.

## Pyridoxal phosphate biosynthesis, erythrose-4P => pyridoxal-P (module M00124, complete in this genome)
(2) 4-Phospho-D-erythronate <=> 2-Oxo-3-hydroxy-4-phosphobutanoate. 4-Phospho-D-erythronate + NAD+ <=> 2-Oxo-3-hydroxy-4-phosphobutanoate + NADH + H+ (R04210, EC 1.1.1.290). Catalysed by erythronate-4-phosphate dehydrogenase: LY180_12020.
(3) 2-Oxo-3-hydroxy-4-phosphobutanoate <=> O-Phospho-4-hydroxy-L-threonine. O-Phospho-4-hydroxy-L-threonine + 2-Oxoglutarate <=> 2-Oxo-3-hydroxy-4-phosphobutanoate + L-Glutamate (R05085, EC 2.6.1.52). Catalysed by phosphoserine aminotransferase: LY180_04765.
(4) O-Phospho-4-hydroxy-L-threonine => 2-Amino-3-oxo-4-phosphonooxybutyrate. O-Phospho-4-hydroxy-L-threonine + NAD+ <=> 2-Amino-3-oxo-4-phosphonooxybutyrate + NADH + H+ (R05681, EC 1.1.1.262). Catalysed by 4-hydroxythreonine-4-phosphate dehydrogenase: pdxA (LY180_00265).
(5) 2-Amino-3-oxo-4-phosphonooxybutyrate => 3-Amino-2-oxopropyl phosphate. 2-Amino-3-oxo-4-phosphonooxybutyrate <=> 3-Amino-2-oxopropyl phosphate + CO2 (R07406, EC 1.1.1.262). Catalysed by 4-hydroxythreonine-4-phosphate dehydrogenase: pdxA.
(6) 3-Amino-2-oxopropyl phosphate => Pyridoxine phosphate. 3-Amino-2-oxopropyl phosphate + 1-Deoxy-D-xylulose 5-phosphate <=> Pyridoxine phosphate + Orthophosphate + 2 H2O (R05838, EC 2.6.99.2). Catalysed by pyridoxine 5-phosphate synthase: LY180_13155.
(7) Pyridoxine phosphate => Pyridoxal phosphate. Pyridoxine phosphate + Oxygen <=> Hydrogen peroxide + Pyridoxal phosphate (R00278, EC 1.4.3.5). Catalysed by pyridoxamine 5'-phosphate oxidase: LY180_08545.

## De novo pyrimidine biosynthesis, glutamine (+ PRPP) => UMP (module M00051, complete in this genome)
(1) L-Glutamine => Carbamoyl phosphate. 2 ATP + L-Glutamine + HCO3- + H2O <=> 2 ADP + Orthophosphate + L-Glutamate + Carbamoyl phosphate (R00575, EC 6.3.5.5). Catalysed by carbamoyl-phosphate synthase large subunit: carB (LY180_00170); carbamoyl-phosphate synthase small subunit: LY180_00165.
(2) Carbamoyl phosphate => N-Carbamoyl-L-aspartate. Carbamoyl phosphate + L-Aspartate <=> Orthophosphate + N-Carbamoyl-L-aspartate (R01397, EC 2.1.3.2). Catalysed by aspartate carbamoyltransferase catalytic subunit: LY180_22295; aspartate carbamoyltransferase regulatory subunit: LY180_22290.
(3) N-Carbamoyl-L-aspartate => (S)-Dihydroorotate. (S)-Dihydroorotate + H2O <=> N-Carbamoyl-L-aspartate (R01993, EC 3.5.2.3). Catalysed by dihydroorotase: LY180_05515.
(4) (S)-Dihydroorotate => Orotate. (S)-Dihydroorotate + Quinone <=> Orotate + Hydroquinone (R01868, EC 1.3.5.2). Catalysed by dihydroorotate dehydrogenase: LY180_04965.
(5) Orotate + 5-Phospho-alpha-D-ribose 1-diphosphate => Orotidine 5'-phosphate. Orotidine 5'-phosphate + Diphosphate <=> Orotate + 5-Phospho-alpha-D-ribose 1-diphosphate (R01870, EC 2.4.2.10). Catalysed by orotate phosphoribosyltransferase: pyrE (LY180_18755).
(6) Orotidine 5'-phosphate => UMP. Orotidine 5'-phosphate <=> UMP + CO2 (R00965, EC 4.1.1.23). Catalysed by orotidine-5'-phosphate decarboxylase: LY180_06515.

## Pyrimidine ribonucleotide biosynthesis, UMP => UDP/UTP,CDP/CTP (module M00052, complete in this genome)
(1) UMP <=> UDP. ATP + UMP <=> ADP + UDP (R00158, EC 2.7.4.22). Catalysed by uridylate kinase: LY180_00825.
(2) UDP <=> UTP. ATP + UDP <=> ADP + UTP (R00156, EC 2.7.4.6). Catalysed by nucleoside-diphosphate kinase: LY180_12910.
(3) UTP => CTP. ATP + UTP + Ammonia <=> ADP + Orthophosphate + CTP (R00571, EC 6.3.4.2). Catalysed by CTP synthase: pyrG (LY180_14125). Alternatively: ATP + UTP + L-Glutamine + H2O <=> ADP + Orthophosphate + CTP + L-Glutamate (R00573, EC 6.3.4.2). Catalysed by CTP synthase: pyrG.
(4) CTP <=> CDP. ATP + CDP <=> ADP + CTP (R00570, EC 2.7.4.6). Catalysed by nucleoside-diphosphate kinase: LY180_12910.

## NAD biosynthesis, aspartate => quinolinate => NAD (module M00115, complete in this genome)
(1) L-Aspartate => Iminoaspartate. L-Aspartate + Oxygen <=> Iminoaspartate + Hydrogen peroxide (R00481, EC 1.4.3.16). Catalysed by L-aspartate oxidase: LY180_13205.
(2) Iminoaspartate => Quinolinate. Quinolinate + 2 H2O + Orthophosphate <=> Iminoaspartate + Glycerone phosphate (R04292, EC 2.5.1.72). Catalysed by quinolinate synthase: LY180_03955.
(3) Quinolinate => Nicotinate D-ribonucleotide. Nicotinate D-ribonucleotide + Diphosphate + CO2 <=> Quinolinate + 5-Phospho-alpha-D-ribose 1-diphosphate (R03348, EC 2.4.2.19). Catalysed by nicotinate-nucleotide pyrophosphorylase (carboxylating): LY180_00525.
(4) Nicotinate D-ribonucleotide => Deamino-NAD+. ATP + Nicotinate D-ribonucleotide <=> Diphosphate + Deamino-NAD+ (R03005, EC 2.7.7.18). Catalysed by nicotinate-nucleotide adenylyltransferase: LY180_03450.
(5) Deamino-NAD+ => NAD+. ATP + Deamino-NAD+ + Ammonia <=> AMP + Diphosphate + NAD+ (R00189, EC 6.3.1.5). Catalysed by NAD+ synthase: nadE (LY180_09055).

## Pantothenate biosynthesis, valine/L-aspartate => pantothenate (module M00119, complete in this genome)
(1) L-Valine <=> 3-Methyl-2-oxobutanoic acid. L-Valine + 2-Oxoglutarate <=> 3-Methyl-2-oxobutanoic acid + L-Glutamate (R01214, EC 2.6.1.42). Catalysed by branched-chain amino acid aminotransferase: LY180_19525.
(2) 3-Methyl-2-oxobutanoic acid => 2-Dehydropantoate. 5,10-Methylenetetrahydrofolate + 3-Methyl-2-oxobutanoic acid + H2O <=> Tetrahydrofolate + 2-Dehydropantoate (R01226, EC 2.1.2.11). Catalysed by 3-methyl-2-oxobutanoate hydroxymethyltransferase: panB (LY180_00650).
(3) 2-Dehydropantoate => (R)-Pantoate. (R)-Pantoate + NADP+ <=> 2-Dehydropantoate + NADPH + H+ (R02472, EC 1.1.1.169). Catalysed by 2-dehydropantoate 2-reductase: LY180_02455.
(4) New starting compound: L-Aspartate => beta-Alanine. L-Aspartate <=> beta-Alanine + CO2 (R00489, EC 4.1.1.11). Catalysed by aspartate 1-decarboxylase: LY180_00635.
(5) (R)-Pantoate + beta-Alanine => Pantothenate. ATP + (R)-Pantoate + beta-Alanine <=> AMP + Diphosphate + Pantothenate (R02473, EC 6.3.2.1). Catalysed by pantoate--beta-alanine ligase: panC (LY180_00645).

## Coenzyme A biosynthesis, pantothenate => CoA (module M00120, complete in this genome)
(1) Pantothenate => D-4'-Phosphopantothenate. ATP + Pantothenate <=> ADP + D-4'-Phosphopantothenate (R03018, EC 2.7.1.33). Catalysed by type I pantothenate kinase: LY180_20850.
(2) D-4'-Phosphopantothenate => (R)-4'-Phosphopantothenoyl-L-cysteine. CTP + D-4'-Phosphopantothenate + L-Cysteine <=> CMP + Diphosphate + (R)-4'-Phosphopantothenoyl-L-cysteine (R04231, EC 6.3.2.5). Catalysed by phosphopantothenoylcysteine decarboxylase / phosphopantothenate---cysteine ligase: LY180_18740.
(3) (R)-4'-Phosphopantothenoyl-L-cysteine => Pantetheine 4'-phosphate. (R)-4'-Phosphopantothenoyl-L-cysteine <=> Pantetheine 4'-phosphate + CO2 (R03269, EC 4.1.1.36). Catalysed by phosphopantothenoylcysteine decarboxylase / phosphopantothenate---cysteine ligase: LY180_18740.
(4) Pantetheine 4'-phosphate => Dephospho-CoA. ATP + Pantetheine 4'-phosphate <=> Diphosphate + Dephospho-CoA (R03035, EC 2.7.7.3). Catalysed by pantetheine-phosphate adenylyltransferase: coaD (LY180_18715).
(5) Dephospho-CoA => CoA. ATP + Dephospho-CoA <=> ADP + CoA (R00130, EC 2.7.1.24). Catalysed by dephospho-CoA kinase: coaE (LY180_00500).

## Biotin biosynthesis, pimeloyl-ACP/CoA => biotin (module M00123, complete in this genome)
(1) Pimeloyl-[acyl-carrier protein] => 8-Amino-7-oxononanoate. Pimeloyl-[acyl-carrier protein] + L-Alanine <=> 8-Amino-7-oxononanoate + Acyl-carrier protein + CO2 (R10124, EC 2.3.1.47). Catalysed by 8-amino-7-oxononanoate synthase: LY180_04085.
(2) New starting compound: Pimeloyl-CoA => 8-Amino-7-oxononanoate. Pimeloyl-CoA + L-Alanine <=> 8-Amino-7-oxononanoate + CoA + CO2 (R03210, EC 2.3.1.47). Catalysed by 8-amino-7-oxononanoate synthase: LY180_04085.
(3) 8-Amino-7-oxononanoate => 7,8-Diaminononanoate. S-Adenosyl-L-methionine + 8-Amino-7-oxononanoate <=> S-Adenosyl-4-methylthio-2-oxobutanoate + 7,8-Diaminononanoate (R03231, EC 2.6.1.62). Catalysed by adenosylmethionine---8-amino-7-oxononanoate aminotransferase: LY180_04075.
(4) 7,8-Diaminononanoate => Dethiobiotin. ATP + 7,8-Diaminononanoate + CO2 <=> ADP + Orthophosphate + Dethiobiotin (R03182, EC 6.3.3.3). Catalysed by dethiobiotin synthetase: bioD (LY180_04095), bioD (LY180_08295).
(5) Dethiobiotin => Biotin. Dethiobiotin + Sulfur donor + 2 S-Adenosyl-L-methionine + 2 e- + 2 H+ <=> Biotin + 2 L-Methionine + 2 5'-Deoxyadenosine (R01078, EC 2.8.1.6). Catalysed by biotin synthase: LY180_04080.

## Molybdenum cofactor biosynthesis, GTP => molybdenum cofactor (module M00880, complete in this genome)
(1) GTP => (8S)-3',8-Cyclo-7,8-dihydroguanosine 5'-triphosphate. GTP + S-Adenosyl-L-methionine + Reduced acceptor <=> (8S)-3',8-Cyclo-7,8-dihydroguanosine 5'-triphosphate + 5'-Deoxyadenosine + L-Methionine + Acceptor (R09394, EC 4.1.99.22). Catalysed by GTP 3',8-cyclase: moaA (LY180_04110).
(2) (8S)-3',8-Cyclo-7,8-dihydroguanosine 5'-triphosphate => Precursor Z. (8S)-3',8-Cyclo-7,8-dihydroguanosine 5'-triphosphate + H2O <=> Precursor Z + Diphosphate (R11372, EC 4.6.1.17). Catalysed by cyclic pyranopterin monophosphate synthase: moaC (LY180_04120).
(3) Precursor Z => Molybdopterin. Precursor Z + 2 Thiocarboxy-[sulfur-carrier protein] <=> Molybdopterin + 2 Sulfur-carrier protein (R09395, EC 2.8.1.12). Catalysed by molybdopterin synthase catalytic subunit: moaE (LY180_04130).
(4) Molybdopterin => Adenylated molybdopterin. ATP + Molybdopterin <=> Diphosphate + Adenylated molybdopterin (R09726, EC 2.7.7.75). Catalysed by molybdopterin adenylyltransferase: LY180_04115; molybdopterin adenylyltransferase: mogA (LY180_00050).
(5) Adenylated molybdopterin => Molybdoenzyme molybdenum cofactor. Adenylated molybdopterin + Molybdate <=> Molybdoenzyme molybdenum cofactor + AMP + H2O (R09735, EC 2.10.1.1). Catalysed by molybdopterin molybdotransferase: LY180_04360.

## Adenine ribonucleotide biosynthesis, IMP => ADP,ATP (module M00049, complete in this genome)
(1) IMP => N6-(1,2-Dicarboxyethyl)-AMP. GTP + IMP + L-Aspartate <=> GDP + Orthophosphate + N6-(1,2-Dicarboxyethyl)-AMP (R01135, EC 6.3.4.4). Catalysed by adenylosuccinate synthase: LY180_21945.
(2) N6-(1,2-Dicarboxyethyl)-AMP => AMP. N6-(1,2-Dicarboxyethyl)-AMP <=> Fumarate + AMP (R01083, EC 4.3.2.2). Catalysed by adenylosuccinate lyase: LY180_05860.
(3) AMP => ADP. ATP + AMP <=> 2 ADP (R00127, EC 2.7.4.3). Catalysed by adenylate kinase: adk (LY180_02710).
(4) ADP => ATP. ATP + NDP <=> ADP + Nucleoside triphosphate (R00331, EC 2.7.4.6). Catalysed by nucleoside-diphosphate kinase: LY180_12910.

## Glutathione biosynthesis, glutamate => glutathione (module M00118, complete in this genome)
(1) L-Glutamate => gamma-L-Glutamyl-L-cysteine. ATP + L-Glutamate + L-Cysteine <=> ADP + Orthophosphate + gamma-L-Glutamyl-L-cysteine (R00894, EC 6.3.2.2). Catalysed by glutamate---cysteine ligase: LY180_13620.
(2) gamma-L-Glutamyl-L-cysteine => Glutathione. ATP + gamma-L-Glutamyl-L-cysteine + Glycine <=> ADP + Orthophosphate + Glutathione (R00497, EC 6.3.2.3). Catalysed by glutathione synthase: LY180_15190.

## Lipoic acid biosynthesis, plants and bacteria, octanoyl-ACP => dihydrolipoyl-E2/H (module M00881, complete in this genome)
(1) Octanoyl-[acp] => [Lipoyl-carrier protein E2]-N6-octanoyl-L-lysine. Reaction R12427. No gene is listed for this step.
(2) [Lipoyl-carrier protein E2]-N6-octanoyl-L-lysine => Enzyme N6-(dihydrolipoyl)lysine. [Lipoyl-carrier protein E2]-N6-octanoyl-L-lysine + [Fe-S] cluster scaffold protein carrying a [4Fe-4S]2+ cluster + 2 S-Adenosyl-L-methionine + 2 Reduced [2Fe-2S] ferredoxin + 8 H+ <=> Enzyme N6-(dihydrolipoyl)lysine + [Fe-S] cluster scaffold protein + 2 Hydrogen sulfide + 4 Fe2+ + 2 L-Methionine + 2 5'-Deoxyadenosine + 2 Oxidized [2Fe-2S] ferredoxin (R12423, EC 2.8.1.8). Catalysed by lipoyl synthase: LY180_03395.
(3) From the substrate of step 1: Octanoyl-[acp] => [Glycine cleavage system H]-N6-octanoyl-L-lysine. Reaction R12428. No gene is listed for this step.
(4) [Glycine cleavage system H]-N6-octanoyl-L-lysine => Dihydrolipoylprotein. [Glycine cleavage system H]-N6-octanoyl-L-lysine + [Fe-S] cluster scaffold protein carrying a [4Fe-4S]2+ cluster + 2 S-Adenosyl-L-methionine + 2 Reduced [2Fe-2S] ferredoxin + 8 H+ <=> Dihydrolipoylprotein + [Fe-S] cluster scaffold protein + 2 Hydrogen sulfide + 4 Fe2+ + 2 L-Methionine + 2 5'-Deoxyadenosine + 2 Oxidized [2Fe-2S] ferredoxin (R12424, EC 2.8.1.8). Catalysed by lipoyl synthase: LY180_03395.

## Cobalamin biosynthesis, cobyrinate a,c-diamide => cobalamin (module M00122, partly present)
(1) Cob(II)yrinate a,c diamide => Adenosyl cobyrinate a,c diamide. 2 ATP + 2 Cob(II)yrinate a,c diamide + [Reduced NADPH---hemoprotein reductase] <=> 2 Triphosphate + 2 Adenosyl cobyrinate a,c diamide + [Oxidized NADPH---hemoprotein reductase] (R12184, EC 2.5.1.17). Catalysed by cob(I)alamin adenosyltransferase: LY180_06445.
(2) Adenosyl cobyrinate a,c diamide => Adenosyl cobyrinate hexaamide. Reaction R05225. No gene is listed for this step.
(3) Adenosyl cobyrinate hexaamide => Adenosyl cobinamide. Reaction R07302. No gene is listed for this step.
(4) Adenosyl cobinamide => Adenosyl cobinamide phosphate. Adenosyl cobinamide + ATP <=> Adenosyl cobinamide phosphate + ADP (R05221, EC 2.7.1.156). Catalysed by adenosylcobinamide kinase / adenosylcobinamide-phosphate guanylyltransferase: cobU (LY180_10325). Alternatively: Adenosyl cobinamide + GTP <=> Adenosyl cobinamide phosphate + GDP (R06558, EC 2.7.1.156). Catalysed by adenosylcobinamide kinase / adenosylcobinamide-phosphate guanylyltransferase: cobU.
(5) Adenosyl cobinamide phosphate => Adenosine-GDP-cobinamide. Adenosyl cobinamide phosphate + GTP <=> Adenosine-GDP-cobinamide + Diphosphate (R05222, EC 2.7.7.62). Catalysed by adenosylcobinamide kinase / adenosylcobinamide-phosphate guanylyltransferase: cobU.
(6) New starting compound: Dimethylbenzimidazole => N1-(5-Phospho-alpha-D-ribosyl)-5,6-dimethylbenzimidazole. Nicotinate D-ribonucleotide + Dimethylbenzimidazole <=> Nicotinate + N1-(5-Phospho-alpha-D-ribosyl)-5,6-dimethylbenzimidazole + H+ (R04148, EC 2.4.2.21). Catalysed by nicotinate-nucleotide--dimethylbenzimidazole phosphoribosyltransferase: cobT (LY180_10315).
(7) N1-(5-Phospho-alpha-D-ribosyl)-5,6-dimethylbenzimidazole => alpha-Ribazole. N1-(5-Phospho-alpha-D-ribosyl)-5,6-dimethylbenzimidazole + H2O <=> alpha-Ribazole + Orthophosphate (R04594, EC 3.1.3.73). Catalysed by alpha-ribazole phosphatase: LY180_03445.
(8) Adenosine-GDP-cobinamide + alpha-Ribazole => Cobamide coenzyme. Cobamide coenzyme + GMP <=> Adenosine-GDP-cobinamide + alpha-Ribazole (R05223, EC 2.7.8.26). Catalysed by adenosylcobinamide-GDP ribazoletransferase: cobS (LY180_10320).

## C1-unit interconversion, prokaryotes (module M00140, partly present)
(1) Tetrahydrofolate => 5,10-Methylenetetrahydrofolate. 5,10-Methylenetetrahydrofolate + Glycine + H2O <=> Tetrahydrofolate + L-Serine (R00945, EC 2.1.2.1). Catalysed by glycine hydroxymethyltransferase: glyA (LY180_13085).
(2) 5,10-Methylenetetrahydrofolate <=> 5,10-Methenyltetrahydrofolate. 5,10-Methylenetetrahydrofolate + NADP+ <=> 5,10-Methenyltetrahydrofolate + NADPH (R01220, EC 1.5.1.5). Catalysed by methylenetetrahydrofolate dehydrogenase (NADP+) / methenyltetrahydrofolate cyclohydrolase: LY180_02975.
(3) 5,10-Methenyltetrahydrofolate <=> 10-Formyltetrahydrofolate. 5,10-Methenyltetrahydrofolate + H2O <=> 10-Formyltetrahydrofolate + H+ (R01655, EC 3.5.4.9). Catalysed by methylenetetrahydrofolate dehydrogenase (NADP+) / methenyltetrahydrofolate cyclohydrolase: LY180_02975.
(4) 10-Formyltetrahydrofolate => Tetrahydrofolate. Reaction R00943. No gene is listed for this step.

## Further reactions
  Coproporphyrin III => Fe-coproporphyrin III. Fe-coproporphyrin III + 2 H+ <=> Coproporphyrin III + Fe2+ (R11329, EC 4.99.1.9). Catalysed by protoporphyrin/coproporphyrin ferrochelatase: LY180_02715.
  D-Fructose 6-phosphate => D-Mannose 6-phosphate. D-Mannose 6-phosphate <=> D-Fructose 6-phosphate (R00772, EC 5.3.1.8). Catalysed by mannose-6-phosphate isomerase: LY180_08410.
  D-Glucose 1-phosphate => UDP-glucose. UTP + D-Glucose 1-phosphate <=> Diphosphate + UDP-glucose (R00289, EC 2.7.7.9). Catalysed by UTP--glucose-1-phosphate uridylyltransferase: LY180_06285, LY180_10490.
  UDP-glucose => UDP-glucuronate. UDP-glucose + H2O + 2 NAD+ <=> UDP-glucuronate + 2 NADH + 2 H+ (R00286, EC 1.1.1.22). Catalysed by UDPglucose 6-dehydrogenase: LY180_10435.
  beta-D-Glucuronoside => D-Glucuronate. H2O + beta-D-Glucuronoside <=> D-Glucuronate + Alcohol (R01478, EC 3.2.1.31). Catalysed by beta-glucuronidase: LY180_08430.
  Thiamin monophosphate => Thiamine. Thiamin monophosphate + H2O <=> Thiamine + Orthophosphate (R02135, EC 3.1.3.1). Catalysed by alkaline phosphatase: LY180_02240.
  8-Amino-7-(carboxyamino)nonanoate => Dethiobiotin. 8-Amino-7-(carboxyamino)nonanoate + ATP <=> Dethiobiotin + ADP + Orthophosphate (R12934, EC 6.3.3.3). Catalysed by dethiobiotin synthetase: bioD.
  Chorismate => 4-Amino-4-deoxychorismate. Chorismate + L-Glutamine <=> 4-Amino-4-deoxychorismate + L-Glutamate (R01716, EC 2.6.1.85). Catalysed by para-aminobenzoate synthetase component II: LY180_17235; para-aminobenzoate synthetase component I: pabB (LY180_09435).
  4-Amino-4-deoxychorismate => 4-Aminobenzoate. 4-Amino-4-deoxychorismate <=> 4-Aminobenzoate + Pyruvate (R05553, EC 4.1.3.38). Catalysed by 4-amino-4-deoxychorismate lyase: LY180_05685.
  Phylloquinone => Phylloquinol. Phylloquinone + NADH + H+ <=> Phylloquinol + NAD+ (R03816, EC 1.6.5.2). Catalysed by NAD(P)H dehydrogenase (quinone): LY180_05260; NAD(P)H dehydrogenase (quinone): LY180_22130.
  Heme => Heme O. Heme + H2O + trans,trans-Farnesyl diphosphate <=> Heme O + Diphosphate (R07411, EC 2.5.1.141). Catalysed by heme o synthase: LY180_02480.
  GTP => 7,8-Dihydroneopterin 3'-triphosphate. GTP + H2O <=> 7,8-Dihydroneopterin 3'-triphosphate + Formate (R00424, EC 3.5.4.16). Catalysed by GTP cyclohydrolase IA: LY180_11255.
  7,8-Dihydroneopterin 3'-triphosphate => 6-Pyruvoyltetrahydropterin. 7,8-Dihydroneopterin 3'-triphosphate <=> 6-Pyruvoyltetrahydropterin + Triphosphate (R04286, EC 4.2.3.12). Catalysed by 6-pyruvoyltetrahydropterin/6-carboxytetrahydropterin synthase: LY180_14050.
  4-Methyl-5-(2-phosphooxyethyl)thiazole + 4-Amino-5-hydroxymethyl-2-methylpyrimidine diphosphate => Thiamin monophosphate. 4-Amino-5-hydroxymethyl-2-methylpyrimidine diphosphate + 4-Methyl-5-(2-phosphooxyethyl)thiazole <=> Diphosphate + Thiamin monophosphate (R03223, EC 2.5.1.3). Catalysed by thiamine-phosphate pyrophosphorylase: LY180_20940.
  Menaquinone => Menaquinol. Menaquinone + H+ + NADH <=> Menaquinol + NAD+ (R02964, EC 1.6.5.2). Catalysed by NAD(P)H dehydrogenase (quinone): LY180_05260; NAD(P)H dehydrogenase (quinone): LY180_22130.
  NAD+ => NADP+. ATP + NAD+ <=> ADP + NADP+ (R00104, EC 2.7.1.23). Catalysed by NAD+ kinase: ppnK (LY180_13400).
  Dihydrofolate <=> Folate. Dihydrofolate + NAD+ <=> Folate + NADH + H+ (R02235, EC 1.5.1.3). Catalysed by dihydrofolate reductase: folA.
  Folate => Tetrahydrofolate. Tetrahydrofolate + 2 NAD+ <=> Folate + 2 NADH + 2 H+ (R00937, EC 1.5.1.3). Catalysed by dihydrofolate reductase: folA.
  Tetrahydrofolate <=> THF-L-glutamate. ATP + Tetrahydrofolate + L-Glutamate <=> ADP + Orthophosphate + THF-L-glutamate (R00942, EC 6.3.2.17). Catalysed by dihydrofolate synthase / folylpolyglutamate synthase: LY180_11995.
  Folate => Tetrahydrofolate. Tetrahydrofolate + 2 NADP+ <=> Folate + 2 NADPH + 2 H+ (R00940, EC 1.5.1.3). Catalysed by dihydrofolate reductase: folA.
  Dihydrofolate <=> Folate. Dihydrofolate + NADP+ <=> Folate + NADPH + H+ (R02236, EC 1.5.1.3). Catalysed by dihydrofolate reductase: folA.
  4-Amino-5-hydroxymethyl-2-methylpyrimidine => 4-Amino-2-methyl-5-(phosphooxymethyl)pyrimidine. ATP + 4-Amino-5-hydroxymethyl-2-methylpyrimidine <=> ADP + 4-Amino-2-methyl-5-(phosphooxymethyl)pyrimidine (R03471, EC 2.7.1.49). Catalysed by hydroxymethylpyrimidine/phosphomethylpyrimidine kinase: LY180_10995.
  5-(2-Hydroxyethyl)-4-methylthiazole => 4-Methyl-5-(2-phosphooxyethyl)thiazole. ATP + 5-(2-Hydroxyethyl)-4-methylthiazole <=> ADP + 4-Methyl-5-(2-phosphooxyethyl)thiazole (R04448, EC 2.7.1.50). Catalysed by hydroxyethylthiazole kinase: LY180_11000.
  Enzyme N6-(dihydrolipoyl)lysine <=> Enzyme N6-(lipoyl)lysine. Enzyme N6-(dihydrolipoyl)lysine + NAD+ <=> Enzyme N6-(lipoyl)lysine + NADH + H+ (R07618, EC 1.8.1.4). Catalysed by dihydrolipoyl dehydrogenase: LY180_00560.
  Pyridoxal <=> Pyridoxal phosphate. ATP + Pyridoxal <=> ADP + Pyridoxal phosphate (R00174, EC 2.7.1.35). Catalysed by pyridoxine kinase: LY180_08535, pdxK (LY180_12445).
  L-Methionine => S-Adenosyl-L-methionine. Orthophosphate + Diphosphate + S-Adenosyl-L-methionine <=> ATP + L-Methionine + H2O (R00177, EC 2.5.1.6). Catalysed by S-adenosylmethionine synthetase: LY180_15165.
  Nicotinamide => Nicotinate. Nicotinamide + H2O <=> Nicotinate + Ammonia (R01268, EC 3.5.1.19). Catalysed by nicotinamidase/pyrazinamidase: LY180_09205.
  Nicotinate => Nicotinate D-ribonucleotide. Nicotinate D-ribonucleotide + Diphosphate + ADP + Orthophosphate <=> Nicotinate + 5-Phospho-alpha-D-ribose 1-diphosphate + ATP + H2O + H+ (R01724, EC 6.3.4.21). Catalysed by nicotinate phosphoribosyltransferase: LY180_04895.
  Cob(I)alamin => Cobamide coenzyme. ATP + Cob(I)alamin <=> Triphosphate + Cobamide coenzyme (R01492, EC 2.5.1.154, 2.5.1.17). Catalysed by ethanolamine utilization cobalamin adenosyltransferase: LY180_12600; cob(I)alamin adenosyltransferase: LY180_06445.
  Pyridoxine <=> Pyridoxine phosphate. ATP + Pyridoxine <=> ADP + Pyridoxine phosphate (R01909, EC 2.7.1.35). Catalysed by pyridoxine kinase: LY180_08535, pdxK.
  L-Cysteine => [Enzyme]-S-sulfanylcysteine. [Enzyme]-cysteine + L-Cysteine <=> [Enzyme]-S-sulfanylcysteine + L-Alanine (R07460, EC 2.8.1.7). Catalysed by cysteine desulfurase: LY180_12970.
  Octanoic acid => [Lipoyl-carrier protein E2]-N6-octanoyl-L-lysine. ATP + Octanoic acid + Lipoyl-carrier protein E2 <=> [Lipoyl-carrier protein E2]-N6-octanoyl-L-lysine + AMP + Diphosphate (R12429, EC 6.3.1.20). Catalysed by lipoate---protein ligase: lplA (LY180_23020).
  7,8-Dihydrobiopterin => Tetrahydrobiopterin. Tetrahydrobiopterin + NADP+ <=> 7,8-Dihydrobiopterin + NADPH + H+ (R11765, EC 1.5.1.3). Catalysed by dihydrofolate reductase: folA.
  THF-polyglutamate <=> THF-polyglutamate. ATP + THF-polyglutamate(n) + L-Glutamate <=> ADP + Orthophosphate + THF-polyglutamate(n+1) (R04241, EC 6.3.2.17). Catalysed by dihydrofolate synthase / folylpolyglutamate synthase: LY180_11995.

## Other genes on the map
  LY180_16310: hypothetical protein [K24843]

## Modules complete in this genome
  Riboflavin biosynthesis, plants and bacteria, GTP => riboflavin/FMN/FAD (M00125)
  Tetrahydrofolate biosynthesis, GTP => THF (M00126)
  Thiamine biosynthesis, prokaryotes, AIR (+ DXP/tyrosine) => TMP/TPP (M00127)
  Adenine ribonucleotide biosynthesis, IMP => ADP,ATP (M00049)
  De novo pyrimidine biosynthesis, glutamine (+ PRPP) => UMP (M00051)
  Pyrimidine ribonucleotide biosynthesis, UMP => UDP/UTP,CDP/CTP (M00052)
  NAD biosynthesis, aspartate => quinolinate => NAD (M00115)
  Menaquinone biosynthesis, chorismate (+ polyprenyl-PP) => menaquinol (M00116)
  Ubiquinone biosynthesis, prokaryotes, chorismate (+ polyprenyl-PP) => ubiquinol (M00117)
  Glutathione biosynthesis, glutamate => glutathione (M00118)
  Pantothenate biosynthesis, valine/L-aspartate => pantothenate (M00119)
  Coenzyme A biosynthesis, pantothenate => CoA (M00120)
  Heme biosynthesis, plants and bacteria, glutamate => heme (M00121)
  Biotin biosynthesis, pimeloyl-ACP/CoA => biotin (M00123)
  Pyridoxal phosphate biosynthesis, erythrose-4P => pyridoxal-P (M00124)
  Pimeloyl-ACP biosynthesis, BioC-BioH pathway, malonyl-ACP => pimeloyl-ACP (M00572)
  Siroheme biosynthesis, glutamyl-tRNA => siroheme (M00846)
  Lipoic acid biosynthesis, plants and bacteria, octanoyl-ACP => dihydrolipoyl-E2/H (M00881)
  Molybdenum cofactor biosynthesis, GTP => molybdenum cofactor (M00880)
  Ubiquinone biosynthesis, O2-independent, prokaryotes, chorismate (+ polyprenyl-PP) => ubiquinol (M00989)
